model_tgondii_dss (BioSystemsUM/merlinv4_paper): Sulfur metabolism
Organism: Toxoplasma gondii ME49
6 reactions and 7 genes.

- H2O + L-Homocysteine <=> 2-Oxobutanoate + Ammonia + Hydrogen sulfide in the inside. L-Homocysteine + H2O <=> Hydrogen sulfide + Ammonia + 2-Oxobutanoate (EC 4.4.1.2), encoded by TGME49_312930.
- Hydrogen sulfide + O-Acetyl-L-serine <=> Acetate + L-Cysteine in the inside. O-Acetyl-L-serine + Hydrogen sulfide <=> L-Cysteine + Acetate (EC 2.5.1.65, 2.5.1.47), encoded by TGME49_259180 or TGME49_312930 or TGME49_278910.
- H2O + 3'-Phosphoadenylyl sulfate <=> Orthophosphate + Adenylyl sulfate in the inside. 3'-Phosphoadenylyl sulfate + H2O <=> Adenylyl sulfate + Orthophosphate (EC 3.1.3.7), encoded by TGME49_223672.
- ATP + Sulfate <=> Diphosphate + Adenylyl sulfate in the inside. ATP + Sulfate <=> Diphosphate + Adenylyl sulfate (EC 2.7.7.4), encoded by TGME49_282230.
- Thiosulfate + Cyanide ion <=> Sulfite + Thiocyanate in the inside. Thiosulfate + Cyanide ion <=> Sulfite + Thiocyanate (EC 2.8.1.1), encoded by TGME49_314422.
- H2O + Oxygen + Sulfite <=> Sulfate + Hydrogen peroxide in the inside. Sulfite + Oxygen + H2O <=> Sulfate + Hydrogen peroxide (EC 1.8.3.1), encoded by TGME49_295720.